Path2Models BMID000000142790: Glycolysis / Gluconeogenesis
Organism: Enterococcus faecium NRRL B-2354
41 reactions and 42 genes.
The model assigns no subsystems; reactions are grouped by the KEGG pathway of their KEGG reaction, so a group may be only a fragment of its pathway. Arrows are two-way because the pipeline did not curate directions.

reaction | equation | compartment | EC | gene rule | PMID
D-fructose-1,6-bisphosphate D-glyceraldehyde-3-phosphate-lyase (glycerone-phosphate-forming) | D-fructofuranose 1,6-bisphosphate(4-) ⇌ D-glyceraldehyde 3-phosphate + glycerone phosphate | intracellular | 4.1.2.13 | M7W_2171 or M7W_2177 or M7W_536 | -
D-glyceraldehyde-3-phosphate:NAD+ oxidoreductase (phosphorylating) | H(+) + NADH(2-) + 3-phosphonato-D-glyceroyl phosphate(4-) ⇌ D-glyceraldehyde 3-phosphate + NAD(+) + phosphate | intracellular | 1.2.1.12, 1.2.1.13, 1.2.1.59 | M7W_1808 or M7W_934 | -
D-glyceraldehyde-3-phosphate aldose-ketose-isomerase | glycerone phosphate ⇌ D-glyceraldehyde 3-phosphate | intracellular | 5.3.1.1 | M7W_936 | -
D-glyceraldehyde-3-phosphate:NADP+ oxidoreductase (phosphorylating) | H(+) + 3-phosphonato-D-glyceroyl phosphate(4-) + NADPH ⇌ NADP(+) + D-glyceraldehyde 3-phosphate + phosphate | intracellular | 1.2.1.13, 1.2.1.59 | M7W_1808 or M7W_934 | -
Ethanol:NADP+ oxidoreductase | H(+) + NADPH + acetaldehyde ⇌ ethanol + NADP(+) | intracellular | 1.1.1.1, 1.1.1.184, 1.1.1.191, 1.1.1.2, 1.1.1.21, 1.1.1.215, 1.1.1.263, 1.1.1.265, 1.1.1.283, 1.1.1.71, 1.1.1.72, 1.1.1.79, 1.1.1.91 | M7W_427 or M7W_507 | -
ethanol:NAD+ oxidoreductase | H(+) + NADH(2-) + acetaldehyde ⇌ ethanol + NAD(+) | intracellular | 1.1.1.1, 1.1.1.6, 1.1.1.71, 1.1.1.78 | M7W_427 or M7W_507 | -
ethanol:cytochrome c oxidoreductase | 2 H(+) + 2 ferrocytochrome c + acetaldehyde ⇌ 2 ferricytochrome c + ethanol | intracellular | 1.1.2.8 | M7W_427 or M7W_507 | -
ethanol:cytochrome c oxidoreductase | 2 H(+) + 2 a reduced cytochrome cL + acetaldehyde ⇌ ethanol + 2 Cytochrome cL | intracellular | 1.1.2.7 | M7W_427 or M7W_507 | -
(S)-Lactate:NAD+ oxidoreductase | H(+) + NADH(2-) + pyruvate ⇌ (S)-lactate + NAD(+) | intracellular | 1.1.1.27 | M7W_1881 or M7W_2564 | -
enzyme N6-(dihydrolipoyl)lysine:NAD+ oxidoreductase | H(+) + NADH(2-) + Enzyme N6-(lipoyl)lysine ⇌ dihydrolipoylprotein + NAD(+) | intracellular | 1.8.1.4 | M7W_1726 or M7W_1723 or M7W_1724 or M7W_1725 | -
acetyl-CoA:enzyme N6-(dihydrolipoyl)lysine S-acetyltransferase | dihydrolipoylprotein + acetyl-CoA(4-) ⇌ CoA + [Dihydrolipoyllysine-residue acetyltransferase] S-acetyldihydrolipoyllysine | intracellular | 2.3.1.12 | M7W_1725 or M7W_1723 or M7W_1724 or M7W_1726 | -
R03270 | H(+) + [Dihydrolipoyllysine-residue acetyltransferase] S-acetyldihydrolipoyllysine + Thiamine diphosphate ⇌ 2-Hydroxyethyl-ThPP + Enzyme N6-(lipoyl)lysine | intracellular | 1.2.4.1 | M7W_1723 or M7W_1724 or M7W_1725 or M7W_1726 | -
pyruvate:thiamin diphosphate acetaldehydetransferase (decarboxylating) | H(+) + H(+) + pyruvate + Thiamine diphosphate ⇌ CO(2) + 2-Hydroxyethyl-ThPP | intracellular | 1.2.4.1, 2.2.1.6, 4.1.1.1 | M7W_1723 or M7W_1724 or M7W_1128 or M7W_1725 or M7W_1726 | -
ATP:oxaloacetate carboxy-lyase (transphosphorylating;phosphoenolpyruvate-forming) | CO(2) + ADP + phosphoenolpyruvate ⇌ ATP + oxaloacetate | intracellular | 4.1.1.49 | M7W_668 | -
GTP:oxaloacetate carboxy-lyase (adding GTP;phosphoenolpyruvate-forming) | H(+) + oxaloacetate + GTP ⇌ CO(2) + GDP(2-) + phosphoenolpyruvate | intracellular | 4.1.1.32 | M7W_668 | -
pyruvate:ferredoxin 2-oxidoreductase (CoA-acetylating) | H(+) + CO(2) + reduced ferredoxin + acetyl-CoA(4-) ⇌ CoA + oxidized ferredoxin + pyruvate | intracellular | 1.2.7.-, 1.2.7.1 | M7W_1723 or M7W_1724 or M7W_1725 or M7W_1726 or M7W_1240 | -
ATP:pyruvate 2-O-phosphotransferase | pyruvate + ATP ⇌ H(+) + ADP + phosphoenolpyruvate | intracellular | 2.7.1.40 | M7W_1477 or M7W_803 | -
2-phospho-D-glycerate hydro-lyase (phosphoenolpyruvate-forming) | H2O + phosphoenolpyruvate ⇌ 2-phospho-D-glycerate | intracellular | 4.2.1.11 | M7W_937 | -
2-Phospho-D-glycerate 2,3-phosphomutase | 3-phospho-D-glycerate ⇌ 2-phospho-D-glycerate | intracellular | 5.4.2.1, 5.4.2.4 | M7W_1291 or M7W_1754 or M7W_2430 or M7W_271 or M7W_819 | -
ITP:oxaloacetate carboxy-lyase (adding ITP; phosphoenolpyruvate-forming) | H(+) + CO(2) + phosphoenolpyruvate + IDP ⇌ ITP(3-) + oxaloacetate | intracellular | 4.1.1.32, 4.1.1.49 | M7W_668 | -
ATP:D-fructose-6-phosphate 1-phosphotransferase | H(+) + D-fructofuranose 1,6-bisphosphate(4-) + ADP ⇌ ATP + beta-D-fructofuranose 6-phosphate(2-) | intracellular | 2.7.1.11 | M7W_1476 or M7W_906 | -
D-Fructose-1,6-bisphosphate 1-phosphohydrolase | H2O + D-fructofuranose 1,6-bisphosphate(4-) ⇌ beta-D-fructofuranose 6-phosphate(2-) + phosphate | intracellular | 3.1.3.11 | M7W_906 or M7W_1476 | -
alpha-D-Glucose 6-phosphate ketol-isomerase | beta-D-fructofuranose 6-phosphate(2-) ⇌ alpha-D-glucose 6-phosphate(2-) | intracellular | 5.3.1.9 | M7W_1145 | -
Protein-N(pai)-phosphohistidine:sugar N(pai)-phosphotransferase | 2 H(+) + alpha-D-glucose 6-phosphate(2-) + Protein histidine ⇌ D-glucopyranose + Protein N(pi)-phospho-L-histidine | intracellular | 2.7.1.69 | M7W_584 | -
Protein-N(pai)-phosphohistidine:sugar N(pai)-phosphotransferase | 2 H(+) + arbutin 6-phosphate + Protein histidine ⇌ hydroquinone O-beta-D-glucopyranoside + Protein N(pi)-phospho-L-histidine | intracellular | 2.7.1.69 | M7W_584 | -
Protein-N(pai)-phosphohistidine:sugar N(pai)-phosphotransferase | 2 H(+) + salicin-6-phosphate + Protein histidine ⇌ salicin + Protein N(pi)-phospho-L-histidine | intracellular | 2.7.1.69 | M7W_584 | -
alpha-D-Glucose 1-phosphate 1,6-phosphomutase | alpha-D-glucose 6-phosphate(2-) ⇌ alpha-D-glucose 1-phosphate(2-) | intracellular | 5.4.2.10, 5.4.2.2, 5.4.2.5, 5.4.2.6, 5.4.2.8 | M7W_1009 | -
alpha-D-Glucose 6-phosphate ketol-isomerase | alpha-D-glucose 6-phosphate(2-) ⇌ beta-D-glucose 6-phosphate(2-) | intracellular | 5.1.3.15, 5.3.1.9 | M7W_1145 | -
D-glucose-6-phosphate aldose-ketose-isomerase | beta-D-fructofuranose 6-phosphate(2-) ⇌ beta-D-glucose 6-phosphate(2-) | intracellular | 5.3.1.9 | M7W_1145 | -
ATP:beta-D-glucose 6-phosphotransferase | H(+) + beta-D-glucose 6-phosphate(2-) + ADP ⇌ beta-D-glucose + ATP | intracellular | 2.7.1.1, 2.7.1.2 | M7W_1168 | -
D-glucose 1-epimerase | beta-D-glucose ⇌ alpha-D-glucose | intracellular | 5.1.3.3 | M7W_581 or M7W_611 or M7W_655 | -
ATP:alpha-D-glucose 6-phosphotransferase | H(+) + alpha-D-glucose 6-phosphate(2-) + ADP ⇌ ATP + alpha-D-glucose | intracellular | 2.7.1.1, 2.7.1.2 | M7W_1168 | -
alpha-D-Glucose 6-phosphate phosphohydrolase | H2O + alpha-D-glucose 6-phosphate(2-) ⇌ phosphate + alpha-D-glucose | intracellular | 3.1.3.9 | M7W_1168 | -
Polyphosphate:D-glucose 6-phosphotransferase | an oligophosphate + alpha-D-glucose ⇌ an oligophosphate + alpha-D-glucose 6-phosphate(2-) | intracellular | 2.7.1.63 | M7W_1168 | -
Polyphosphate:D-glucose 6-phosphotransferase | beta-D-glucose + an oligophosphate ⇌ an oligophosphate + beta-D-glucose 6-phosphate(2-) | intracellular | 2.7.1.63 | M7W_1168 | -
Arbutin 6-phosphate glucohydrolase | H2O + arbutin 6-phosphate ⇌ hydroquinone + beta-D-glucose 6-phosphate(2-) | intracellular | 3.2.1.86 | M7W_1567 or M7W_2211 or M7W_2299 or M7W_544 or M7W_547 or M7W_788 or M7W_799 | -
Salicin 6-phosphate glucohydrolase | H2O + salicin-6-phosphate ⇌ salicyl alcohol + beta-D-glucose 6-phosphate(2-) | intracellular | 3.2.1.86 | M7W_1567 or M7W_2211 or M7W_2299 or M7W_544 or M7W_547 or M7W_788 or M7W_799 | -
ADP:D-glucose 6-phosphotransferase | H(+) + AMP + beta-D-glucose 6-phosphate(2-) ⇌ beta-D-glucose + ADP | intracellular | 2.7.1.147 | M7W_1168 | -
ADP:D-glucose 6-phosphotransferase | H(+) + AMP + alpha-D-glucose 6-phosphate(2-) ⇌ ADP + alpha-D-glucose | intracellular | 2.7.1.147 | M7W_1168 | -
ADP:D-fructose-6-phosphate 1-phosphotransferase | H(+) + AMP + D-fructofuranose 1,6-bisphosphate(4-) ⇌ ADP + beta-D-fructofuranose 6-phosphate(2-) | intracellular | 2.7.1.146 | M7W_1476 or M7W_906 | -
ATP:3-phospho-D-glycerate 1-phosphotransferase | 3-phosphonato-D-glyceroyl phosphate(4-) + ADP ⇌ 3-phospho-D-glycerate + ATP | intracellular | 2.7.2.3 | M7W_935 | -

Genes: M7W_2171, M7W_2177, M7W_536, M7W_427, M7W_507, M7W_1723, M7W_1724, M7W_1128, M7W_1725, M7W_1726, M7W_1881, M7W_2564, M7W_1477, M7W_803, M7W_937, M7W_1291, M7W_1754, M7W_2430, M7W_271, M7W_819, M7W_1808, M7W_934, M7W_936, M7W_1476, M7W_906, M7W_584, M7W_1145, M7W_1009, M7W_1168, M7W_581, M7W_611, M7W_655, M7W_935, M7W_1567, M7W_2211, M7W_2299, M7W_544, M7W_547, M7W_788, M7W_799, M7W_668, M7W_1240